A KEGG organism pathway
Organism: Hyphomicrobium sp. 1Nfss2.1 (Prokaryotes > Bacteria > Alphaproteobacteria > Hyphomicrobium)
Projected from a reference pathway through KEGG orthologs, so not all of it need apply to this organism.
Only part of this genome's gene assignments is listed here.

Reactions
L-Selenocysteine => L-Alanine + Hydrogen selenide. L-Selenocysteine + Reduced acceptor <=> Hydrogen selenide + L-Alanine + Acceptor (R03599, EC 4.4.1.16). Catalysed by cysteine desulfurase / selenocysteine lyase: sufS (HNF_1350), sufS (HNF_2596).
Selenate => Adenylyl selenate. ATP + Selenate <=> Diphosphate + Adenylyl selenate (R04929, EC 2.7.7.4). Catalysed by bifunctional enzyme CysN/CysC: cysC (HNF_3579), cysN (HNF_3999); sulfate adenylyltransferase subunit 2: cysD (HNF_4000).
L-Selenocysteine => L-Selenocystathionine. O-Phosphorylhomoserine + L-Selenocysteine <=> L-Selenocystathionine + Orthophosphate (R04944, EC 2.5.1.48). Catalysed by cystathionine gamma-synthase: metB (HNF_0636).
L-Selenocystathionine => Selenohomocysteine. L-Selenocystathionine + H2O <=> Selenohomocysteine + Ammonia + Pyruvate (R04941, EC 4.4.1.13). Catalysed by cysteine-S-conjugate beta-lyase: metC (HNF_4082).
L-Selenocysteine => L-Selenocystathionine. O-Succinyl-L-homoserine + L-Selenocysteine <=> L-Selenocystathionine + Succinate (R04946, EC 2.5.1.48). Catalysed by cystathionine gamma-synthase: metB.

Name of this pathway: Selenocompound metabolism - Hyphomicrobium sp. 1Nfss2.1
KEGG pathway hyph00450
Class: Metabolism > Metabolism of other amino acids
